One subsystem of Pantoea_sp_3_5_1 (RamanLab/Metabolic-Modelling-of-the-ISS-Microbiome), a genome-scale metabolic model of Pantoea sp. 3.5.1: 3 reactions and 7 genes.
The model file names no subsystems; reactions are grouped by the subsystem or pathway that their identifiers have in BiGG, VMH, KEGG or MetaCyc, so a group may be only a fragment of its pathway.

- NAD + Glycerol <-> NADH + H+ + Glycerone in the cytosol. glycerol:NAD+ 2-oxidoreductase (EC 1.1.1.6), encoded by EP46_03590 and EP46_09420.
- NAD + Glycerol <-> NADH + H+ + D-Glyceraldehyde in the cytosol. Glycerol:NAD+ oxidoreductase (EC 1.1.1.21, 1.1.1.1, 1.1.1.-, 1.1.1.72), encoded by EP46_03755 and EP46_04190 and EP46_09195.
- H2O + NAD + D-Glyceraldehyde -> NADH + 2 H+ + Glycerate in the cytosol. D-Glyceraldehyde:NAD+ oxidoreductase (EC 1.2.1.3), encoded by EP46_02745 and EP46_03065.

Genes: EP46_03590, EP46_09420, EP46_03755, EP46_04190, EP46_09195, EP46_02745, EP46_03065

Subsystem: Glycerolipid metabolism